Nucleotide interconversion in Streptococcus pneumoniae GA14373
Subsystem of AGORA2 Streptococcus pneumoniae GA14373, a genome-scale metabolic model of Streptococcus pneumoniae GA14373, version 2.01. It holds 53 reactions and 24 genes.

- AMP + ATP <-> 2 ADP in the cytosol. Adenylate Kinase (EC 2.7.4.3), encoded by 760776.3.263_17.peg.
- AMP + triphosphate(5-) <-> ADP + Diphosphate in the cytosol. adenylate kinase (Inorganic triphosphate) (EC 2.7.4.3), encoded by CN81_RS04760.
- AMP + GTP <-> ADP + GDP in the cytosol. Adentylate Kinase (GTP) (EC 2.7.4.10, 2.7.4.4), encoded by 760776.3.263_17.peg.
- ATP -> 3,5-cyclic AMP(1-) + Diphosphate in the cytosol. Adenylate Cyclase (EC 4.6.1.1), encoded by CN81_RS08810 or CN81_RS08810.
- ADPribose + H2O -> AMP + 2 H+ + alpha-D-Ribose 5-phosphate in the cytosol. ADPribose Diphosphatase (EC 3.6.1.13), encoded by CN81_RS08290.
- H2O + adenosine 3,5-bismonophosphate(4-) -> AMP + phosphate in the cytosol. 3, 5-Bisphosphate Nucleotidase (EC 3.1.3.7, 3.1.3.97), no gene assigned.
- ATP + Cytidine -> ADP + CMP + H+ in the cytosol. ATPcytidine 5-Phosphotransferase (EC 2.7.1.213, 2.7.1.48), encoded by CN81_RS09255.
- Cytidine + GTP -> CMP + GDP + H+ in the cytosol. cytidine kinase (GTP) (EC 2.7.1.213, 2.7.1.48), encoded by CN81_RS09255.
- ATP + CMP <-> ADP + CDP in the cytosol. Cytidylate Kinase (CMP) (EC 2.7.4.14, 2.7.4.25), encoded by CN81_RS11055.
- AMP + CTP <-> ADP + CDP in the cytosol. adenylate kinase (CTP), encoded by 760776.3.263_17.peg.
- ATP + CDP <-> ADP + CTP in the cytosol. Nucleoside-Diphosphate Kinase (ATP:CDP) (EC 2.7.4.6), encoded by CN81_RS12955.
- CTP + Reduced thioredoxin -> dCTP + H2O + Oxidized thioredoxin in the cytosol. ribonucleoside-triphosphate reductase (CTP) (EC 1.17.4.2), encoded by CN81_RS04625.
- AMP + dCTP <-> ADP + dCDP in the cytosol. adenylate kinase (dCTP), encoded by 760776.3.263_17.peg.
- ATP + dCMP <-> ADP + dCDP in the cytosol. Cytidylate Kinase (dCMP) (EC 2.7.4.13, 2.7.4.14, 2.7.4.25), encoded by CN81_RS11055.
- ATP + dCDP <-> ADP + dCTP in the cytosol. Nucleoside-Diphosphate Kinase (ATP:dCDP) (EC 2.7.4.6), encoded by CN81_RS12955.
- CDP + Reduced thioredoxin -> dCDP + H2O + Oxidized thioredoxin in the cytosol. Ribonucleoside-Diphosphate Reductase (CDP) (EC 1.17.4.1), encoded by CN81_RS04490 and CN81_RS09135 and CN81_RS09130.
- ATP + dGMP <-> ADP + dGDP in the cytosol. Deoxyguanylate Kinase (dGMP:ATP) (EC 2.7.4.12, 2.7.4.13, 2.7.4.8), encoded by CN81_RS11720.
- AMP + dGTP <-> ADP + dGDP in the cytosol. adenylate kinase (dGTP), encoded by 760776.3.263_17.peg.
- ATP + dGDP <-> ADP + dGTP in the cytosol. Nucleoside-Diphosphate Kinase (ATP:dGDP) (EC 2.7.4.6), encoded by CN81_RS12955.
- ATP + Deoxyuridine -> ADP + dUMP + H+ in the cytosol. Deoxyuridine Kinase (ATP:Deoxyuridine) (EC 2.7.1.145, 2.7.1.21), encoded by CN81_RS08440.
- dUMP + 5,10-Methylenetetrahydrofolate -> 7,8-Dihydrofolate + dTMP in the cytosol. Thymidylate Synthase (EC 2.1.1.45), encoded by 760776.3.683_20.peg.
- ATP + dTMP -> ADP + dTDP in the cytosol. DTMP Kinase (EC 2.7.4.12, 2.7.4.13, 2.7.4.9), encoded by CN81_RS08020.
- AMP + dTTP <-> ADP + dTDP in the cytosol. adenylate kinase (dTTP), encoded by 760776.3.263_17.peg.
- ATP + dTDP <-> ADP + dTTP in the cytosol. Nucleoside-Diphosphate Kinase (ATP:dTDP) (EC 2.7.4.6), encoded by CN81_RS12955.
- Deoxyuridine + phosphate <-> 2-Deoxy-D-ribose 1-phosphate + uracil in the cytosol. Deoxyuridine Phosphorylase (EC 2.4.2.1, 2.4.2.2, 2.4.2.3, 2.4.2.4), encoded by (CN81_RS07470 or CN81_RS07490) or CN81_RS07520.
- ATP + GDP <-> ADP + GTP in the cytosol. Nucleoside-Diphosphate Kinase (ATP:GDP) (EC 2.7.4.6), encoded by CN81_RS12955.
- ATP + UDP <-> ADP + UTP in the cytosol. Nucleoside-Diphosphate Kinase (ATP:UDP) (EC 2.7.4.6), encoded by 760776.3.1948_16.peg.
- ATP + Ammonium + UTP -> ADP + CTP + 2 H+ + phosphate in the cytosol. CTP Synthase (NH3) (EC 6.3.4.2), encoded by CN81_RS06005.
- Cytidine + UTP -> CMP + H+ + UDP in the cytosol. UTPcytidine 5-phosphotransferase (EC 2.7.1.48), encoded by CN81_RS09255.
- Reduced thioredoxin + UTP -> dUTP + H2O + Oxidized thioredoxin in the cytosol. ribonucleoside-triphosphate reductase (UTP) (EC 1.17.4.2), encoded by CN81_RS04625.
- AMP + dUTP <-> ADP + dUDP in the cytosol. adenylate kinase (dUTP), encoded by 760776.3.263_17.peg.
- ATP + dUDP <-> ADP + dUTP in the cytosol. Nucleoside-Diphosphate Kinase (ATP:dUDP) (EC 2.7.4.6), encoded by CN81_RS12955.
- AMP + UTP <-> ADP + UDP in the cytosol. Uridine triphosphate:AMP phosphotransferase (EC 2.7.4.10), encoded by 760776.3.263_17.peg.
- Adenosine + phosphate <-> Adenine + alpha-D-Ribose 1-phosphate in the cytosol. Purine-Nucleoside Phosphorylase (Adenosine) (EC 2.4.2.1), encoded by CN81_RS07490 or CN81_RS07470.
- phosphate + xanthosine <-> alpha-D-Ribose 1-phosphate + Xanthine in the cytosol. Purine-Nucleoside Phosphorylase (Xanthosine) (EC 2.4.2.-, 2.4.2.1), encoded by CN81_RS07490 or CN81_RS07470.
- ADP + Reduced thioredoxin -> dADP + H2O + Oxidized thioredoxin in the cytosol. Ribonucleoside-Diphosphate Reductase (ADP) (EC 1.17.4.1), encoded by CN81_RS09135 and CN81_RS09130 and CN81_RS04490.
- AMP + dATP <-> ADP + dADP in the cytosol. adenylate kinase (dATP), encoded by 760776.3.263_17.peg.
- dATP + GMP <-> dADP + GDP in the cytosol. guanylate kinase (GMPdATP) (EC 2.7.4.8), encoded by CN81_RS11720.
- ATP + dADP <-> ADP + dATP in the cytosol. Nucleoside-Diphosphate Kinase (ATP:dADP) (EC 2.7.4.6), encoded by CN81_RS12955.
- ATP + dAMP(2-) <-> ADP + dADP in the cytosol. ATP:AMP Phosphotransferase Ec:2.7.4.11, encoded by CN81_RS04760.
- GDP + Reduced thioredoxin -> dGDP + H2O + Oxidized thioredoxin in the cytosol. Ribonucleoside-Diphosphate Reductase (GDP) (EC 1.17.4.1), encoded by CN81_RS04490 and CN81_RS09130 and CN81_RS09135.
- Reduced thioredoxin + UDP -> dUDP + H2O + Oxidized thioredoxin in the cytosol. Ribonucleoside-Diphosphate Reductase (UDP) (EC 1.17.4.1), encoded by CN81_RS09130 and CN81_RS09135 and CN81_RS04490.
- ATP + Reduced thioredoxin -> dATP + H2O + Oxidized thioredoxin in the cytosol. ribonucleoside-triphosphate reductase (ATP) (EC 1.17.4.2), encoded by CN81_RS04625.
- GTP + Reduced thioredoxin -> dGTP + H2O + Oxidized thioredoxin in the cytosol. ribonucleoside-triphosphate reductase (GTP) (EC 1.17.4.2), encoded by CN81_RS04625.
- ATP + Thymidine -> ADP + dTMP + H+ in the cytosol. Thymidine Kinase (ATP:Thymidine) (EC 2.7.1.145, 2.7.1.21), encoded by CN81_RS08440.
- ATP + UMP <-> ADP + UDP in the cytosol. UMP Kinase (EC 2.7.4.14, 2.7.4.22, 2.7.4.4), no gene assigned.
- L-aspartate + GTP + IMP -> N6-(1,2-Dicarboxyethyl)-AMP + GDP + 2 H+ + phosphate in the cytosol. Adenylosuccinate Synthase (EC 6.3.4.4), encoded by 760776.3.7.peg.
- Cytidine + ITP(3-) -> CMP + H+ + IDP(3-) in the cytosol. ITPcytidine 5-phosphotransferase (EC 2.7.4.14), encoded by CN81_RS11055.
- ATP + IDP(3-) <-> ADP + ITP(3-) in the cytosol. Nucleoside-Diphosphate Kinase (ATP:IDP) (EC 2.7.4.6), encoded by CN81_RS12955.
- ATP + GMP <-> ADP + GDP in the cytosol. Guanylate Kinase (GMP:ATP) (EC 2.7.4.8), encoded by CN81_RS11720.
- GMP + 2 H+ + NADPH -> IMP + NADP+ + Ammonium in the cytosol. GMP Reductase (EC 1.7.1.7), encoded by 760776.3.1252.peg.
- H2O + IMP + NAD+ -> H+ + NADH + Xanthosine 5-phosphate in the cytosol. IMP Dehydrogenase (EC 1.1.1.205), encoded by 760776.3.1424_21.peg.
- ATP + L-glutamine + H2O + Xanthosine 5-phosphate -> AMP + L-glutamate + GMP + 2 H+ + Diphosphate in the cytosol. GMP Synthase (EC 6.3.5.2), encoded by 760776.3.2255_17.peg.

Genes: 760776.3.263_17.peg, CN81_RS04760, CN81_RS08810, CN81_RS08290, 760776.3.7.peg, CN81_RS06005, CN81_RS09255, CN81_RS11055, CN81_RS11720, CN81_RS08020, CN81_RS08440, CN81_RS07470, CN81_RS07490, CN81_RS07520, 760776.3.1252.peg, 760776.3.2255_17.peg, 760776.3.1424_21.peg, CN81_RS12955, 760776.3.1948_16.peg, CN81_RS09135, CN81_RS09130, CN81_RS04490, CN81_RS04625, 760776.3.683_20.peg